One subsystem of iCZ870_CGXII (zhangxinyuya/ecCZ870), a genome-scale metabolic model of an organism or community that the file does not name: 7 reactions and 5 genes.
The model file names no subsystems; reactions are grouped by the subsystem or pathway that their identifiers have in BiGG, VMH, KEGG or MetaCyc, so a group may be only a fragment of its pathway.

1. L-tyrosine carboxy-lyase (tyramine-forming), EC 4.1.1.25
   H+ + L-Tyrosine => CO2 + Tyramine  (cytosol)

2. 3,4-Dihydroxy-L-phenylalanine carboxy-lyase, EC 4.1.1.25
   H+ + L-Dopa => CO2 + Dopamine  (cytosol)

3. Gentisate:oxygen 1,2-oxidoreductase (decyclizing)_c0,1.13.11.4
   O2 + Gentisate => H+ + Maleylpyruvate  (cytosol)
   Genes: CEY17_RS15715

4. 3-Maleylpyruvate cis-trans-isomerase,5.2.1.4, EC 5.2.1.2
   Maleylpyruvate <=> 3-Fumarylpyruvate  (cytosol)
   Genes: nagL [CEY17_RS15705]

5. 3-fumarylpyruvate fumarylhydrolase,3.7.1.5, EC 3.7.1.20
   H2O + 3-Fumarylpyruvate => Pyruvate + H+ + Fumarate  (cytosol)
   Genes: CEY17_RS15710

6. 5-Oxopent-3-ene-1,2,5-tricarboxylate carboxy-lyase, EC 4.1.1.68
   H+ + 5-Carboxy-2-oxohept-3-enedioate => CO2 + 2-Hydroxyhepta-2,4-dienedioate  (cytosol)

7. 3,4-Dihydroxyphenylethyleneglycol:NAD+ oxidoreductase, EC 1.1.1.1
   NAD + 3,4-Dihydroxyphenylethyleneglycol <=> NADH + H+ + 3,4-Dihydroxymandelaldehyde  (cytosol)
   Genes: fudC [CEY17_RS01905] or adhP [CEY17_RS14290]

Subsystem: Tyrosine metabolism